KBase model GCF_000226295.1: Alanine, aspartate and glutamate metabolism
Organism: Chloracidobacterium thermophilum B
11 reactions and 13 genes.
The model file names no subsystems; reactions are grouped by the subsystem or pathway that their identifiers have in BiGG, VMH, KEGG or MetaCyc, so a group may be only a fragment of its pathway.

- ATP + L-Aspartate + Citrulline <-> PPi + AMP + 2 H+ + L-Argininosuccinate in the cytosol. L-Citrulline:L-aspartate ligase (AMP-forming) (EC 6.3.4.5), encoded by CABTHER_RS12165. KEGG R01954.
- L-Argininosuccinate <-> L-Arginine + Fumarate in the cytosol. 2-(Nomega-L-arginino)succinate arginine-lyase (fumarate-forming) (EC 4.3.2.1), encoded by CABTHER_RS12175. KEGG R01086.
- H2O + ATP + L-Aspartate + L-Glutamine -> PPi + AMP + L-Glutamate + 2 H+ + L-Asparagine in the cytosol. L-aspartate:L-glutamine amido-ligase (AMP-forming) (EC 6.3.5.4), encoded by CABTHER_RS05030. KEGG R00578.
- L-Glutamine + D-fructose-6-phosphate <-> L-Glutamate + D-Glucosamine phosphate in the cytosol. L-glutamine:D-fructose-6-phosphate isomerase (deaminating) (EC 2.6.1.16), encoded by CABTHER_RS10850. KEGG R00768.
- H2O + NAD + L-Glutamate <-> NADH + NH3 + 2-Oxoglutarate + H+ in the cytosol. L-Glutamate:NAD+ oxidoreductase (deaminating) (EC 1.4.1.2, 1.4.1.3, 1.4.1.4), encoded by CABTHER_RS14905 and CABTHER_RS10185. KEGG R00243.
- H2O + NADP + L-Glutamate <-> NADPH + NH3 + 2-Oxoglutarate + H+ in the cytosol. L-Glutamate:NADP+ oxidoreductase (deaminating) (EC 1.4.1.3, 1.4.1.4), encoded by CABTHER_RS14905 and CABTHER_RS10185. KEGG R00248.
- 2-Oxoglutarate + L-Aspartate <-> L-Glutamate + Oxaloacetate in the cytosol. L-Aspartate:2-oxoglutarate aminotransferase (EC 2.6.1.1), encoded by CABTHER_RS04920 and CABTHER_RS10475 and CABTHER_RS09795 and CABTHER_RS10605. KEGG R00355.
- ATP + NH3 + L-Glutamate -> ADP + Phosphate + L-Glutamine + H+ in the cytosol. L-Glutamate:ammonia ligase (ADP-forming) (EC 6.3.1.2), encoded by CABTHER_RS09815. KEGG R00253.
- H2O + L-Glutamine -> NH3 + L-Glutamate in the cytosol. L-Glutamine amidohydrolase (EC 3.5.1.2, 3.5.1.38, 6.3.5.4), encoded by CABTHER_RS11365. KEGG R00256.
- NADP + 2 L-Glutamate <-> NADPH + 2-Oxoglutarate + L-Glutamine + H+ in the cytosol. L-Glutamate:NADP+ oxidoreductase (transaminating) (EC 1.4.1.13), encoded by CABTHER_RS06465. KEGG R00114.
- Pyruvate + L-Glutamate -> 2-Oxoglutarate + L-Alanine in the cytosol. L-Alanine:2-oxoglutarate aminotransferase (EC 2.6.1.2), no gene assigned. KEGG R00258.

Genes: CABTHER_RS05030, CABTHER_RS12175, CABTHER_RS10850, CABTHER_RS14905, CABTHER_RS10185, CABTHER_RS09815, CABTHER_RS11365, CABTHER_RS04920, CABTHER_RS10475, CABTHER_RS09795, CABTHER_RS10605, CABTHER_RS12165, CABTHER_RS06465